Transport in an organism or community that the file does not name (part 2 of 2)
Subsystem of MacPyrAA_SEED_model (natJimenez/eukaryo_methods), a genome-scale metabolic model of an organism or community that the file does not name. It holds 248 reactions and 8 genes.
The model file names no subsystems; reactions are grouped by the subsystem or pathway that their identifiers have in BiGG, VMH, KEGG or MetaCyc, so a group may be only a fragment of its pathway.

132. glyoxylate transport, peroxisomal (rxn09839_d0)
   Glyoxalate [stroma_0] <=> Glyoxalate [cytosol_0]
   Genes: unknown gene

133. glyoxylate transport, peroxisomal (rxn09839_m0)
   Glyoxalate [mitochondria_0] <=> Glyoxalate [cytosol_0]
   Genes: unknown gene

134. glyoxylate transport, peroxisomal (rxn09839_x0)
   Glyoxalate [peroxisome_0] <=> Glyoxalate [cytosol_0]
   Genes: unknown gene

135. CO transporter via diffusion (rxn10480_c0)
   CO [extracellular_0] <=> CO [cytosol_0]
   Genes: unknown gene

136. CO transporter via diffusion (rxn10480_d0)
   CO [stroma_0] <=> CO [cytosol_0]
   Genes: unknown gene

137. CO transporter via diffusion (rxn10480_m0)
   CO [mitochondria_0] <=> CO [cytosol_0]
   Genes: unknown gene

138. CO transporter via diffusion (rxn10480_v0)
   CO [vacuole_0] <=> CO [cytosol_0]
   Genes: unknown gene

139. CO transporter via diffusion (rxn10480_x0)
   CO [peroxisome_0] <=> CO [cytosol_0]
   Genes: unknown gene

140. H2CO3 transport (rxn10826_d0)
   H2CO3 [stroma_0] <=> H2CO3 [cytosol_0]
   Genes: unknown gene

141. H2CO3 transport (rxn10826_m0)
   H2CO3 [mitochondria_0] <=> H2CO3 [cytosol_0]
   Genes: unknown gene

142. H2CO3 transport (rxn10826_v0)
   H2CO3 [vacuole_0] <=> H2CO3 [cytosol_0]
   Genes: unknown gene

143. H2CO3 transport (rxn10826_x0)
   H2CO3 [peroxisome_0] <=> H2CO3 [cytosol_0]
   Genes: unknown gene

144. CoA transporter (rxn10832_d0)
   CoA [stroma_0] <=> CoA [cytosol_0]
   Genes: unknown gene

145. CoA transporter (rxn10832_m0)
   CoA [mitochondria_0] <=> CoA [cytosol_0]
   Genes: unknown gene

146. Nicotinamide transport d0 (rxn10867_d0)
   Nicotinamide [stroma_0] <=> Nicotinamide [cytosol_0]
   Genes: unknown gene

147. Nicotinamide transport m0 (rxn10867_m0)
   Nicotinamide [mitochondria_0] <=> Nicotinamide [cytosol_0]
   Genes: unknown gene

148. EX_akg_e (rxn10923_d0)
   2-Oxoglutarate [stroma_0] <=> 2-Oxoglutarate [cytosol_0]
   Genes: unknown gene

149. EX_akg_e (rxn10923_m0)
   2-Oxoglutarate [mitochondria_0] <=> 2-Oxoglutarate [cytosol_0]
   Genes: unknown gene

150. EX_akg_e (rxn10923_x0)
   2-Oxoglutarate [peroxisome_0] <=> 2-Oxoglutarate [cytosol_0]
   Genes: unknown gene

151. EX_succ_e (rxn10952_d0)
   Succinate [stroma_0] <=> Succinate [cytosol_0]
   Genes: unknown gene

152. EX_succ_e (rxn10952_m0)
   Succinate [mitochondria_0] <=> Succinate [cytosol_0]
   Genes: unknown gene

153. EX_succ_e (rxn10952_x0)
   Succinate [peroxisome_0] <=> Succinate [cytosol_0]
   Genes: unknown gene

154. EX_fum_e (rxn11013_d0)
   Fumarate [stroma_0] <=> Fumarate [cytosol_0]
   Genes: unknown gene

155. EX_fum_e (rxn11013_m0)
   Fumarate [mitochondria_0] <=> Fumarate [cytosol_0]
   Genes: unknown gene

156. EX_fum_e (rxn11013_x0)
   Fumarate [peroxisome_0] <=> Fumarate [cytosol_0]
   Genes: unknown gene

157. transport of glycolate [cytosol-extraorganism](passive) (rxn12426_d0)
   Glycolate [stroma_0] <=> Glycolate [cytosol_0]
   Genes: unknown gene

158. transport of glycolate [cytosol-extraorganism](passive) (rxn12426_m0)
   Glycolate [mitochondria_0] <=> Glycolate [cytosol_0]
   Genes: unknown gene

159. transport of glycolate [cytosol-extraorganism](passive) (rxn12426_x0)
   Glycolate [peroxisome_0] <=> Glycolate [cytosol_0]
   Genes: unknown gene

160. acetyl-CoA transport, nuclear (rxn13213_d0)
   Acetyl-CoA [stroma_0] <=> Acetyl-CoA [cytosol_0]
   Genes: unknown gene

161. acetyl-CoA transport, nuclear (rxn13213_m0)
   Acetyl-CoA [mitochondria_0] <=> Acetyl-CoA [cytosol_0]
   Genes: unknown gene

162. farnesyl diphosphate transport (mitochondrial) (rxn13290_d0)
   Farnesyldiphosphate [stroma_0] <=> Farnesyldiphosphate [cytosol_0]
   Genes: unknown gene

163. NADP transporter (rxn13360_d0)
   NADP [stroma_0] <=> NADP [cytosol_0]
   Genes: unknown gene

164. NADP transporter (rxn13360_m0)
   NADP [mitochondria_0] <=> NADP [cytosol_0]
   Genes: unknown gene

165. NAD plus transport Peroxisomal membrane d0 (rxn13361_d0)
   NAD [stroma_0] <=> NAD [cytosol_0]
   Genes: unknown gene

166. NAD plus transport Peroxisomal membrane m0 (rxn13361_m0)
   NAD [mitochondria_0] <=> NAD [cytosol_0]
   Genes: unknown gene

167. Oxaloacetate transport (rxn13365_d0)
   Oxaloacetate [stroma_0] <=> Oxaloacetate [cytosol_0]
   Genes: unknown gene

168. Oxaloacetate transport (rxn13365_m0)
   Oxaloacetate [mitochondria_0] <=> Oxaloacetate [cytosol_0]
   Genes: unknown gene

169. Oxaloacetate transport (rxn13365_x0)
   Oxaloacetate [peroxisome_0] <=> Oxaloacetate [cytosol_0]
   Genes: unknown gene

170. NADH dehydrogenase (ubiquinone-8 & 4 protons) (rxn13726_j0), EC 1.6.5.3
   NADH [mitochondria_0] + 5 H+ [mitochondria_0] + Ubiquinone-8 [mitochondria_0] => NAD [mitochondria_0] + 4 H+ [mitochondria_IMMem_0] + Ubiquinol-8 [mitochondria_0]
   Genes: unknown gene

171. deoxyadenosine transport (rxn13822_d0)
   5'-Deoxyadenosine [stroma_0] <=> 5'-Deoxyadenosine [cytosol_0]
   Genes: unknown gene

172. deoxyadenosine transport (rxn13822_m0)
   5'-Deoxyadenosine [mitochondria_0] <=> 5'-Deoxyadenosine [cytosol_0]
   Genes: unknown gene

173. TRANS-RXNAVI-26408 (rxn28606_d0)
   Oleate [stroma_0] <=> Oleate [cytosol_0]
   Genes: unknown gene

174. EX_gln_L_e (rxn29086_d0)
   L-Glutamine [stroma_0] <=> L-Glutamine [cytosol_0]
   Genes: unknown gene

175. EX_gln_L_e (rxn29086_m0)
   L-Glutamine [mitochondria_0] <=> L-Glutamine [cytosol_0]
   Genes: unknown gene

176. EX_gln_L_e (rxn29086_x0)
   L-Glutamine [peroxisome_0] <=> L-Glutamine [cytosol_0]
   Genes: unknown gene

177. TRANS-RXN0-240.cp (rxn29122_m0)
   BIOT [mitochondria_0] <=> BIOT [cytosol_0]
   Genes: unknown gene

178. JM_Cre_737 (rxn29240_d0)
   ATP [cytosol_0] + ADP [stroma_0] <=> ATP [stroma_0] + ADP [cytosol_0]
   Genes: unknown gene

179. JM_Cre_737 (rxn29240_m0)
   ATP [cytosol_0] + ADP [mitochondria_0] <=> ATP [mitochondria_0] + ADP [cytosol_0]
   Genes: unknown gene

180. JM_Cre_737 (rxn29240_v0)
   ATP [cytosol_0] + ADP [vacuole_0] <=> ATP [vacuole_0] + ADP [cytosol_0]
   Genes: unknown gene

181. TRANS-RXNAVI-12503.ce (rxn29246_d0)
   beta-D-Glucose 6-phosphate [stroma_0] <=> beta-D-Glucose 6-phosphate [cytosol_0]
   Genes: unknown gene

182. ABC TRANSPORTER 1 (rxn29318_d0)
   ATP [stroma_0] <=> ATP [cytosol_0]
   Genes: unknown gene

183. ABC TRANSPORTER 1 (rxn29318_m0)
   ATP [mitochondria_0] <=> ATP [cytosol_0]
   Genes: unknown gene

184. ABC TRANSPORTER 1 (rxn29318_v0)
   ATP [vacuole_0] <=> ATP [cytosol_0]
   Genes: unknown gene

185. CTP transport via diffusion (rxn29325_d0)
   CTP [stroma_0] <=> CTP [cytosol_0]
   Genes: unknown gene

186. CTP transport via diffusion (rxn29325_m0)
   CTP [mitochondria_0] <=> CTP [cytosol_0]
   Genes: unknown gene

187. CTP transport via diffusion (rxn29325_v0)
   CTP [vacuole_0] <=> CTP [cytosol_0]
   Genes: unknown gene

188. TRANS-RXNAVI-26378 (rxn29342_d0)
   UTP [stroma_0] <=> UTP [cytosol_0]
   Genes: unknown gene

189. TRANS-RXNAVI-26378 (rxn29342_m0)
   UTP [mitochondria_0] <=> UTP [cytosol_0]
   Genes: unknown gene

190. TRANS-RXNAVI-26378 (rxn29342_v0)
   UTP [vacuole_0] <=> UTP [cytosol_0]
   Genes: unknown gene

191. PPI transport (rxn29733_d0)
   PPi [stroma_0] <=> PPi [cytosol_0]
   Genes: unknown gene

192. PPI transport (rxn29733_m0)
   PPi [mitochondria_0] <=> PPi [cytosol_0]
   Genes: unknown gene

193. PPI transport (rxn29733_v0)
   PPi [vacuole_0] <=> PPi [cytosol_0]
   Genes: unknown gene

194. PPI transport (rxn29733_x0)
   PPi [peroxisome_0] <=> PPi [cytosol_0]
   Genes: unknown gene

195. TRANS-RXNAVI-26920.ce (rxn29785_d0)
   NADH [stroma_0] <=> NADH [cytosol_0]
   Genes: unknown gene

196. TRANS-RXNAVI-26920.ce (rxn29785_m0)
   NADH [mitochondria_0] <=> NADH [cytosol_0]
   Genes: unknown gene

197. Ex16 (rxn31154_d0)
   hn [extracellular_0] <=> hn [stroma_0]
   Genes: unknown gene

198. AMP transport via diffusion (rxn31160_m0)
   AMP [mitochondria_0] <=> AMP [cytosol_0]
   Genes: unknown gene

199. JM_Cre_725 (rxn31167_d0)
   Glyceraldehyde3-phosphate [stroma_0] <=> Glyceraldehyde3-phosphate [cytosol_0]
   Genes: unknown gene

200. JM_Cre_725 (rxn31167_m0)
   Glyceraldehyde3-phosphate [mitochondria_0] <=> Glyceraldehyde3-phosphate [cytosol_0]
   Genes: unknown gene

201. JM_Cre_725 (rxn31167_x0)
   Glyceraldehyde3-phosphate [peroxisome_0] <=> Glyceraldehyde3-phosphate [cytosol_0]
   Genes: unknown gene

202. TCP8 (rxn31168_d0)
   Glycerone-phosphate [stroma_0] <=> Glycerone-phosphate [cytosol_0]
   Genes: unknown gene

203. TCP8 (rxn31168_m0)
   Glycerone-phosphate [mitochondria_0] <=> Glycerone-phosphate [cytosol_0]
   Genes: unknown gene

204. TCP8 (rxn31168_x0)
   Glycerone-phosphate [peroxisome_0] <=> Glycerone-phosphate [cytosol_0]
   Genes: unknown gene

205. TPT APE2 ACCLIMATION OF PHOTOSYNTHESIS TO ENVIRONMENT d0 (rxn31169_d0)
   3-Phosphoglycerate [stroma_0] <=> 3-Phosphoglycerate [cytosol_0]
   Genes: unknown gene

206. TPT APE2 ACCLIMATION OF PHOTOSYNTHESIS TO ENVIRONMENT m0 (rxn31169_m0)
   3-Phosphoglycerate [mitochondria_0] <=> 3-Phosphoglycerate [cytosol_0]
   Genes: unknown gene

207. TPT APE2 ACCLIMATION OF PHOTOSYNTHESIS TO ENVIRONMENT x0 (rxn31169_x0)
   3-Phosphoglycerate [peroxisome_0] <=> 3-Phosphoglycerate [cytosol_0]
   Genes: unknown gene

208. AMP transport via diffusion (rxn31358_d0)
   AMP [stroma_0] <=> AMP [cytosol_0]
   Genes: unknown gene

209. 10-Formyltetrahydrofolate transport via diffusion (rxn31828_d0)
   10-Formyltetrahydrofolate [stroma_0] <=> 10-Formyltetrahydrofolate [cytosol_0]
   Genes: 8874643.g8511.t1 or 1222522.estExt_Genewise1Plus.C_13_t10475 or 8869179.g21203.t1 or 8868628.g11459.t1 or 5065850.estExt_Genemark4.C_contig_38_t20026 or 9512192.fgenesh2_kg.10__13474__TRINITY_DN7851_c1_g4_i5 or 8870853.g12078.t1 or 8874521.g8389.t1

210. 10-Formyltetrahydrofolate transport via diffusion (rxn31828_m0)
   10-Formyltetrahydrofolate [mitochondria_0] <=> 10-Formyltetrahydrofolate [cytosol_0]
   Genes: 9512192.fgenesh2_kg.10__13474__TRINITY_DN7851_c1_g4_i5 or 8870853.g12078.t1 or 8874521.g8389.t1 or 1222522.estExt_Genewise1Plus.C_13_t10475 or 8869179.g21203.t1 or 8874643.g8511.t1 or 5065850.estExt_Genemark4.C_contig_38_t20026 or 8868628.g11459.t1

211. 10-Formyltetrahydrofolate transport via diffusion (rxn31828_v0)
   10-Formyltetrahydrofolate [vacuole_0] <=> 10-Formyltetrahydrofolate [cytosol_0]
   Genes: 8874521.g8389.t1 or 8870853.g12078.t1 or 9512192.fgenesh2_kg.10__13474__TRINITY_DN7851_c1_g4_i5 or 5065850.estExt_Genemark4.C_contig_38_t20026 or 8868628.g11459.t1 or 8869179.g21203.t1 or 1222522.estExt_Genewise1Plus.C_13_t10475 or 8874643.g8511.t1

212. d0 (rxn31927_d0)
   Thiamine phosphate [stroma_0] <=> Thiamine phosphate [cytosol_0]
   Genes: unknown gene

213. d0 (rxn32037_d0)
   Pyridoxine phosphate [stroma_0] <=> Pyridoxine phosphate [cytosol_0]
   Genes: unknown gene

214. m0 (rxn32037_m0)
   Pyridoxine phosphate [mitochondria_0] <=> Pyridoxine phosphate [cytosol_0]
   Genes: unknown gene

215. x0 (rxn32037_x0)
   Pyridoxine phosphate [peroxisome_0] <=> Pyridoxine phosphate [cytosol_0]
   Genes: unknown gene

216. D-glycerate transport via diffusion (rxn32435_d0)
   Glycerate [stroma_0] <=> Glycerate [cytosol_0]
   Genes: unknown gene

217. D-glycerate transport via diffusion (rxn32435_m0)
   Glycerate [mitochondria_0] <=> Glycerate [cytosol_0]
   Genes: unknown gene

218. D-glycerate transport via diffusion (rxn32435_x0)
   Glycerate [peroxisome_0] <=> Glycerate [cytosol_0]
   Genes: unknown gene

219. JM_Cre_685 (rxn32592_d0)
   Chorismate [stroma_0] <=> Chorismate [cytosol_0]
   Genes: unknown gene

220. JM_Cre_685 (rxn32592_m0)
   Chorismate [mitochondria_0] <=> Chorismate [cytosol_0]
   Genes: unknown gene

221. JM_Cre_685 (rxn32592_x0)
   Chorismate [peroxisome_0] <=> Chorismate [cytosol_0]
   Genes: unknown gene

222. d0 (rxn32628_d0)
   5-Formyltetrahydrofolate [stroma_0] <=> 5-Formyltetrahydrofolate [cytosol_0]
   Genes: 8874643.g8511.t1 or 8869179.g21203.t1 or 1222522.estExt_Genewise1Plus.C_13_t10475 or 8868628.g11459.t1 or 5065850.estExt_Genemark4.C_contig_38_t20026 or 9512192.fgenesh2_kg.10__13474__TRINITY_DN7851_c1_g4_i5 or 8874521.g8389.t1 or 8870853.g12078.t1

223. m0 (rxn32628_m0)
   5-Formyltetrahydrofolate [mitochondria_0] <=> 5-Formyltetrahydrofolate [cytosol_0]
   Genes: 8874643.g8511.t1 or 8869179.g21203.t1 or 1222522.estExt_Genewise1Plus.C_13_t10475 or 8868628.g11459.t1 or 5065850.estExt_Genemark4.C_contig_38_t20026 or 9512192.fgenesh2_kg.10__13474__TRINITY_DN7851_c1_g4_i5 or 8874521.g8389.t1 or 8870853.g12078.t1

224. v0 (rxn32628_v0)
   5-Formyltetrahydrofolate [vacuole_0] <=> 5-Formyltetrahydrofolate [cytosol_0]
   Genes: 9512192.fgenesh2_kg.10__13474__TRINITY_DN7851_c1_g4_i5 or 8870853.g12078.t1 or 8874521.g8389.t1 or 1222522.estExt_Genewise1Plus.C_13_t10475 or 8869179.g21203.t1 or 8874643.g8511.t1 or 5065850.estExt_Genemark4.C_contig_38_t20026 or 8868628.g11459.t1

225. d0 (rxn33186_d0)
   NADPH [stroma_0] <=> NADPH [cytosol_0]
   Genes: unknown gene

226. m0 (rxn33186_m0)
   NADPH [mitochondria_0] <=> NADPH [cytosol_0]
   Genes: unknown gene

227. dimethylallyl-diphosphate transport (rxn34362_d0)
   DMAPP [stroma_0] <=> DMAPP [cytosol_0]
   Genes: unknown gene

228. beta fructose 6 phosphate transport chloroplast d0 (rxn34364_d0)
   6-O-phosphonato-beta-D-fructofuranose [stroma_0] <=> 6-O-phosphonato-beta-D-fructofuranose [cytosol_0]
   Genes: unknown gene

229. KAPA transport Peroxisomal membrane m0 (rxn38788_m0)
   8-Amino-7-oxononanoate [mitochondria_0] <=> 8-Amino-7-oxononanoate [cytosol_0]
   Genes: unknown gene

230. KAPA transport Peroxisomal membrane x0 (rxn38788_x0)
   8-Amino-7-oxononanoate [peroxisome_0] <=> 8-Amino-7-oxononanoate [cytosol_0]
   Genes: unknown gene

231. hydroxymethyldihydropterin transport Mitochondrial membrane m0 (rxn38795_m0)
   6-hydroxymethyl dihydropterin [mitochondria_0] <=> 6-hydroxymethyl dihydropterin [cytosol_0]
   Genes: unknown gene

232. 5-Methyltetrahydrofolate transport via diffusion (rxn39241_d0)
   5-Methyltetrahydrofolate [cytosol_0] <=> 5-Methyltetrahydrofolate [stroma_0]
   Genes: 9512192.fgenesh2_kg.10__13474__TRINITY_DN7851_c1_g4_i5 or 8874521.g8389.t1 or 8870853.g12078.t1 or 8869179.g21203.t1 or 1222522.estExt_Genewise1Plus.C_13_t10475 or 8874643.g8511.t1 or 5065850.estExt_Genemark4.C_contig_38_t20026 or 8868628.g11459.t1

233. 5-Methyltetrahydrofolate transport via diffusion (rxn39241_m0)
   5-Methyltetrahydrofolate [cytosol_0] <=> 5-Methyltetrahydrofolate [mitochondria_0]
   Genes: 5065850.estExt_Genemark4.C_contig_38_t20026 or 8868628.g11459.t1 or 8869179.g21203.t1 or 1222522.estExt_Genewise1Plus.C_13_t10475 or 8874643.g8511.t1 or 8874521.g8389.t1 or 8870853.g12078.t1 or 9512192.fgenesh2_kg.10__13474__TRINITY_DN7851_c1_g4_i5

234. 5-Methyltetrahydrofolate transport via diffusion (rxn39241_v0)
   5-Methyltetrahydrofolate [cytosol_0] <=> 5-Methyltetrahydrofolate [vacuole_0]
   Genes: 8874643.g8511.t1 or 1222522.estExt_Genewise1Plus.C_13_t10475 or 8869179.g21203.t1 or 8868628.g11459.t1 or 5065850.estExt_Genemark4.C_contig_38_t20026 or 9512192.fgenesh2_kg.10__13474__TRINITY_DN7851_c1_g4_i5 or 8870853.g12078.t1 or 8874521.g8389.t1

235. 5,10-Methylenetetrahydrofolate transport, diffusion (rxn39242_d0)
   5-10-Methylenetetrahydrofolate [cytosol_0] <=> 5-10-Methylenetetrahydrofolate [stroma_0]
   Genes: 9512192.fgenesh2_kg.10__13474__TRINITY_DN7851_c1_g4_i5 or 8870853.g12078.t1 or 8874521.g8389.t1 or 1222522.estExt_Genewise1Plus.C_13_t10475 or 8869179.g21203.t1 or 8874643.g8511.t1 or 5065850.estExt_Genemark4.C_contig_38_t20026 or 8868628.g11459.t1

236. 5,10-Methylenetetrahydrofolate transport, diffusion (rxn39242_m0)
   5-10-Methylenetetrahydrofolate [cytosol_0] <=> 5-10-Methylenetetrahydrofolate [mitochondria_0]
   Genes: 8874643.g8511.t1 or 1222522.estExt_Genewise1Plus.C_13_t10475 or 8869179.g21203.t1 or 8868628.g11459.t1 or 5065850.estExt_Genemark4.C_contig_38_t20026 or 9512192.fgenesh2_kg.10__13474__TRINITY_DN7851_c1_g4_i5 or 8870853.g12078.t1 or 8874521.g8389.t1

237. 5,10-Methylenetetrahydrofolate transport, diffusion (rxn39242_v0)
   5-10-Methylenetetrahydrofolate [cytosol_0] <=> 5-10-Methylenetetrahydrofolate [vacuole_0]
   Genes: 9512192.fgenesh2_kg.10__13474__TRINITY_DN7851_c1_g4_i5 or 8870853.g12078.t1 or 8874521.g8389.t1 or 8874643.g8511.t1 or 1222522.estExt_Genewise1Plus.C_13_t10475 or 8869179.g21203.t1 or 8868628.g11459.t1 or 5065850.estExt_Genemark4.C_contig_38_t20026

238. 5 10 Methylenyltetrahydrofolate Transport d0 (rxn39243_d0)
   5-10-Methenyltetrahydrofolate [cytosol_0] <=> 5-10-Methenyltetrahydrofolate [stroma_0]
   Genes: 8868628.g11459.t1 or 5065850.estExt_Genemark4.C_contig_38_t20026 or 8874643.g8511.t1 or 1222522.estExt_Genewise1Plus.C_13_t10475 or 8869179.g21203.t1 or 8870853.g12078.t1 or 8874521.g8389.t1 or 9512192.fgenesh2_kg.10__13474__TRINITY_DN7851_c1_g4_i5

239. 5 10 Methylenyltetrahydrofolate Transport m0 (rxn39243_m0)
   5-10-Methenyltetrahydrofolate [cytosol_0] <=> 5-10-Methenyltetrahydrofolate [mitochondria_0]
   Genes: 9512192.fgenesh2_kg.10__13474__TRINITY_DN7851_c1_g4_i5 or 8874521.g8389.t1 or 8870853.g12078.t1 or 8869179.g21203.t1 or 1222522.estExt_Genewise1Plus.C_13_t10475 or 8874643.g8511.t1 or 5065850.estExt_Genemark4.C_contig_38_t20026 or 8868628.g11459.t1

240. 5 10 Methylenyltetrahydrofolate Transport v0 (rxn39243_v0)
   5-10-Methenyltetrahydrofolate [cytosol_0] <=> 5-10-Methenyltetrahydrofolate [vacuole_0]
   Genes: 8868628.g11459.t1 or 5065850.estExt_Genemark4.C_contig_38_t20026 or 8874643.g8511.t1 or 1222522.estExt_Genewise1Plus.C_13_t10475 or 8869179.g21203.t1 or 8870853.g12078.t1 or 8874521.g8389.t1 or 9512192.fgenesh2_kg.10__13474__TRINITY_DN7851_c1_g4_i5

241. Hydrouracil Transport d0 (rxn39244_d0)
   Hydrouracil [cytosol_0] <=> Hydrouracil [stroma_0]
   Genes: unknown gene

242. S Adenosyl 4 methylthio 2 oxobutanoate Transport m0 (rxn39249_m0)
   S-Adenosyl-4-methylthio-2-oxobutanoate [cytosol_0] <=> S-Adenosyl-4-methylthio-2-oxobutanoate [mitochondria_0]
   Genes: unknown gene

243. Solanesyl diphosphate Transport d0 (rxn39253_d0)
   Solanesyl diphosphate [cytosol_0] <=> Solanesyl diphosphate [stroma_0]
   Genes: unknown gene

244. Solanesyl diphosphate Transport m0 (rxn39253_m0)
   Solanesyl diphosphate [cytosol_0] <=> Solanesyl diphosphate [mitochondria_0]
   Genes: unknown gene

245. Ubiquinone 9 Transport m0 (rxn39254_m0)
   2,3-dimethoxy-5-methyl-6-[(2E,6E,10E,14E,18E,22E,26E,30E)-3,7,11,15,19,23,27,31,35-nonamethylhexatriaconta-2,6,10,14,18,22,26,30,34-nonaen-1-yl]benzene-1,4-diol [cytosol_0] <=> 2,3-dimethoxy-5-methyl-6-[(2E,6E,10E,14E,18E,22E,26E,30E)-3,7,11,15,19,23,27,31,35-nonamethylhexatriaconta-2,6,10,14,18,22,26,30,34-nonaen-1-yl]benzene-1,4-diol [mitochondria_0]
   Genes: unknown gene

246. Plastoquinone Transport d0 (rxn39255_d0)
   Plastoquinol-9 [cytosol_0] <=> Plastoquinol-9 [stroma_0]
   Genes: unknown gene

247. cytochrome-c reductase (ubiquinol8: 4 protons translocated) (rxn13689_j0), EC 1.10.2.2
   2 H+ [mitochondria_0] + 2 Cytochrome c3+ [mitochondria_0] + Ubiquinol-8 [mitochondria_0] <=> 4 H+ [mitochondria_IMMem_0] + 2 Cytochrome c2+ [mitochondria_0] + Ubiquinone-8 [mitochondria_0]
   Genes: unknown gene

248. cytochrome c oxidase Complex IV (rxn35347_j0)
   O2 [mitochondria_0] + 8 H+ [mitochondria_0] + 4 Cytochrome c2+ [mitochondria_0] => 2 H2O [mitochondria_0] + 4 H+ [mitochondria_IMMem_0] + 4 Cytochrome c3+ [mitochondria_0]
   Genes: unknown gene